Histidine metabolism in Streptococcus agalactiae ZQ0910
Subsystem of AGORA2 Streptococcus agalactiae ZQ0910, a genome-scale metabolic model of Streptococcus agalactiae ZQ0910, version 2.01. It holds 13 reactions and 5 genes.

1. ATP phosphoribosyltransferase (ATPPRT), EC 2.4.2.17
   ATP + 5-Phospho-alpha-D-ribose 1-diphosphate → Diphosphate + 1-(5-Phosphoribosyl)-ATP  (cytosol)

2. phosphoribosyl-ATP pyrophosphatase (PRATPP), EC 3.6.1.31
   H2O + 1-(5-Phosphoribosyl)-ATP → H+ + Diphosphate + 1-(5-Phosphoribosyl)-AMP  (cytosol)

3. phosphoribosyl-AMP cyclohydrolase (PRAMPC), EC 3.5.4.19
   H2O + 1-(5-Phosphoribosyl)-AMP → 1-(5-Phosphoribosyl)-5-[(5-phosphoribosylamino)methylideneamino]imidazole-4-carboxamide  (cytosol)

4. 1-(5-phosphoribosyl)-5-[(5-phosphoribosylamino)methylideneamino)imidazole-4-carboxamide isomerase (PRMICI), EC 5.3.1.16
   1-(5-Phosphoribosyl)-5-[(5-phosphoribosylamino)methylideneamino]imidazole-4-carboxamide ⇌ 5-[(5-phospho-1-deoxyribulos-1-ylamino)methylideneamino]-1-(5-phosphoribosyl)imidazole-4-carboxamide  (cytosol)

5. Imidazole-glycerol-3-phosphate synthase (IG3PS), EC 2.4.2.-
   L-glutamine + 5-[(5-phospho-1-deoxyribulos-1-ylamino)methylideneamino]-1-(5-phosphoribosyl)imidazole-4-carboxamide → 5-Amino-1-(5-Phospho-D-ribosyl)imidazole-4-carboxamide + D-erythro-1-(Imidazol-4-yl)glycerol 3-phosphate + L-glutamate + H+  (cytosol)

6. imidazoleglycerol-phosphate dehydratase (IGPDH), EC 4.2.1.19
   D-erythro-1-(Imidazol-4-yl)glycerol 3-phosphate → H2O + 3-(Imidazol-4-yl)-2-oxopropyl phosphate  (cytosol)

7. Histidinol-phosphate aminotransferase (EC 2.6.1.9) (HSTPTr)
   2-Oxoglutarate + L-Histidinol phosphate ⇌ L-glutamate + 3-(Imidazol-4-yl)-2-oxopropyl phosphate  (cytosol)

8. formimidoylglutamase (FGLU), EC 3.5.3.8
   N-Formimidoyl-L-glutamate + H2O + H+ → Formamide + L-glutamate  (cytosol)
   Genes: WY5_RS110775

9. histidinol-phosphatase (HISTP), EC 3.1.3.15
   H2O + L-Histidinol phosphate → L-Histidinol + phosphate  (cytosol)

10. histidinol dehydrogenase (HISTD), EC 1.1.1.23
   H2O + L-Histidinol + 2 NAD+ → 3 H+ + L-histidine + 2 NADH  (cytosol)

11. Histidine Decarboxylase (HISDC), EC 4.1.1.22, 4.1.1.28
   H+ + L-histidine → CO2 + Histamine  (cytosol)
   Genes: WY5_RS114210 or WP_000019270.1

12. Imidazole Acetaldeyde Dehydrogenase (IMACTD), EC 1.2.1.3
   H2O + imidazole-4-acetaldehyde + NAD+ → 2 H+ + imidazol-4-ylacetate + NADH  (cytosol)
   Genes: WP_000323650.1

13. N-Formyl-L-aspartate amidohydrolase (NFASPAH)
   H2O + N-Formyl-L-aspartate ⇌ L-aspartate + Formate  (cytosol)
   Genes: WY5_RS118095